One subsystem of GCA_000018045.1 (dienerlab/2026_strain_course), a genome-scale metabolic model of an organism or community that the file does not name: 3 reactions and 8 genes.

1. 3-oxoadipate:NAD+ oxidoreductase, EC 1.3.1.32
   H+ + NADH + Maleylacetate → NAD + 3-Oxoadipate  (cytosol)
   Genes: CP000822_1_1206 or CP000822_1_1231 or CP000822_1_1289 or CP000822_1_2136 or CP000822_1_3325 or CP000822_1_3338 or CP000822_1_3857 or CP000822_1_4186

2. 3-oxoadipate:NADP+ oxidoreductase, EC 1.3.1.32
   H+ + NADPH + Maleylacetate → NADP + 3-Oxoadipate  (cytosol)
   Genes: CP000822_1_1206 or CP000822_1_1231 or CP000822_1_1289 or CP000822_1_2136 or CP000822_1_3325 or CP000822_1_3338 or CP000822_1_3857 or CP000822_1_4186

3. maleylacetate reductase, EC 1.3.1.32
   H+ + NADH + 5-Methylmaleylacetate → NAD + 2-Methyl-3-oxoadipate  (cytosol)
   Genes: CP000822_1_1206 or CP000822_1_1231 or CP000822_1_1289 or CP000822_1_2136 or CP000822_1_3325 or CP000822_1_3338 or CP000822_1_3857 or CP000822_1_4186

Genes: CP000822_1_1206, CP000822_1_1231, CP000822_1_1289, CP000822_1_2136, CP000822_1_3325, CP000822_1_3338, CP000822_1_3857, CP000822_1_4186

Subsystem: 4-sulfocatechol degradation